Ubiquinone and other terpenoid-quinone biosynthesis in Desulfococcus oleovorans (strain DSM 6200 / Hxd3)
Subsystem of Path2Models BMID000000141796, a genome-scale metabolic model of Desulfococcus oleovorans (strain DSM 6200 / Hxd3). It holds 16 reactions and 12 genes.
The model assigns no subsystems; reactions are grouped by the KEGG pathway of their KEGG reaction, so a group may be only a fragment of its pathway. Arrows are two-way because the pipeline did not curate directions.

1. 2-polyprenylphenol,NADPH:oxygen oxidoreductase (6-hydroxylating)
   H2O + NADP(+) + 2-Polyprenyl-6-hydroxyphenol ⇌ H(+) + dioxygen + 2-Polyprenylphenol + NADPH  (intracellular)
   Genes: Dole_0647
   KEGG R08768

2. 4-hydroxy-3-polyprenylbenzoate carboxy-lyase, EC 4.1.1.-
   H(+) + 4-Hydroxy-3-polyprenylbenzoate ⇌ CO(2) + 2-Polyprenylphenol  (intracellular)
   Genes: Dole_3211 or Dole_3212
   KEGG R04985

3. 3-octaprenyl-4-hydroxybenzoate carboxy-lyase, EC 4.1.1.-
   H(+) + 4-hydroxy-3-octaprenylbenzoate ⇌ CO(2) + 2-octaprenylphenol  (intracellular)
   Genes: Dole_3211 or Dole_3212 or MetaCyc_GHF3_3259_MONOMER or MetaCyc_GHF3_3260_MONOMER
   KEGG R04986

4. R04987, EC 1.14.13.-
   3-(all-trans-octaprenyl)benzene-1,2-diol + H2O + NADP(+) ⇌ H(+) + 2-octaprenylphenol + dioxygen + NADPH  (intracellular)
   Genes: Dole_0647 or MetaCyc_GHF3_663_MONOMER
   KEGG R04987

5. all-trans-polyprenyl diphosphate:1,4-dihydroxy-2-naphthoate polyprenyltransferase, EC 2.5.1.74
   1,4-dihydroxy-2-naphthoate + all-trans-Octaprenyl diphosphate ⇌ diphosphate(3-) + CO(2) + 2-Demethylmenaquinone  (intracellular)
   Genes: Dole_2097
   KEGG R05617

6. S-adenosyl-L-methione:demethylmenaquinone methyltransferase, EC 2.1.1.163
   H(+) + S-adenosyl-L-homocysteine + Menaquinone ⇌ S-adenosyl-L-methionine + 2-Demethylmenaquinone  (intracellular)
   Genes: Dole_1491
   KEGG R04993

7. R06859, EC 2.1.1.163
   H(+) + Phylloquinone + S-adenosyl-L-homocysteine ⇌ S-adenosyl-L-methionine + demethylphylloquinone  (intracellular)
   Genes: Dole_1491
   KEGG R06859

8. R06858, EC 2.5.1.-
   1,4-dihydroxy-2-naphthoate + Phytyl diphosphate ⇌ diphosphate(3-) + CO(2) + demethylphylloquinone  (intracellular)
   Genes: Dole_2097
   KEGG R06858

9. Polyisopentenylpyrolinate:4-hydroxybenzoate nonaprenyltransferase, EC 2.5.1.-, 2.5.1.39
   H(+) + diphosphate(3-) + 4-Hydroxy-3-polyprenylbenzoate ⇌ 4-hydroxybenzoate + all-trans-Polyprenyl diphosphate  (intracellular)
   Genes: Dole_3210
   KEGG R05000

10. all-trans-octaprenyl-diphosphate:4-hydroxybenzoate 3-octaprenyltransferase, EC 2.5.1.-, 2.5.1.39
   4-hydroxybenzoate + all-trans-Octaprenyl diphosphate ⇌ diphosphate(3-) + 4-hydroxy-3-octaprenylbenzoate  (intracellular)
   Genes: Dole_3210 or MetaCyc_GHF3_2126_MONOMER
   KEGG R05615

11. R05616, EC 2.5.1.-, 2.5.1.39
   all-trans-Hexaprenyl diphosphate + 4-hydroxybenzoate ⇌ diphosphate(3-) + 3-hexaprenyl-4-hydroxybenzoate  (intracellular)
   KEGG R05616

12. solanesyl-diphosphate:4-hydroxybenzoate nonaprenyltransferase, EC 2.5.1.39
   H(+) + diphosphate(3-) + nonaprenyl-4-hydroxybenzoate ⇌ 4-hydroxybenzoate + Solanesyl diphosphate  (intracellular)
   KEGG R07273

13. R08774, EC 2.1.1.201
   S-adenosyl-L-homocysteine + 2-Polyprenyl-3-methyl-6-methoxy-1,4-benzoquinone ⇌ S-adenosyl-L-methionine + 2-Polyprenyl-6-methoxy-1,4-benzoquinone  (intracellular)
   Genes: Dole_1491
   KEGG R08774

14. methyltransferase, EC 2.1.1.163, 2.1.1.201
   H(+) + S-adenosyl-L-homocysteine + 2-Octaprenyl-3-methyl-6-methoxy-1,4-benzoquinone ⇌ S-adenosyl-L-methionine + 6-methoxy-2-octaprenyl-1,4-benzoquinone  (intracellular)
   Genes: Dole_1491
   KEGG R04990

15. S-adenosyl-L-methionine:3-(all-trans-octaprenyl)benzene-1,2-diol 2-O-methyltransferase, EC 2.1.1.222, 2.1.1.64
   H(+) + 2-methoxy-6-(all-trans-octaprenyl)phenol + S-adenosyl-L-homocysteine ⇌ S-adenosyl-L-methionine + 3-(all-trans-octaprenyl)benzene-1,2-diol  (intracellular)
   KEGG R04988

16. L-tyrosine:2-oxoglutarate aminotransferase, EC 2.6.1.1, 2.6.1.5, 2.6.1.57, 2.6.1.9
   2-oxoglutarate + L-tyrosine zwitterion ⇌ 3-(4-hydroxyphenyl)pyruvate + L-glutamate  (intracellular)
   Genes: Dole_0081 or Dole_1983
   KEGG R00734